One subsystem of AGORA 1.03 Prevotella buccae ATCC 33574, a genome-scale metabolic model of Prevotella buccae ATCC 33574: 10 reactions and 10 genes.

reaction | equation | compartment | EC | gene rule | PMID
5aizc decarboxylase | 5-amino-1-(5-phospho-D-ribosyl)imidazole-4-carboxylate + H+ -> 5-amino-1-(5-phospho-D-ribosyl)imidazole + CO2 | cytosol | - | (unknown gene and g.3531.peg.2239) or g.3531.peg.2239 | -
5-Nucleotidase (IMP) | H2O + IMP -> Inosine + phosphate | cytosol | 3.1.3.5, 3.1.3.99 | g.3531.peg.640 or g.3531.peg.979 or g.3531.peg.829 | -
Purine-Nucleoside Phosphorylase (Inosine) | Inosine + phosphate <-> Hypoxanthine + alpha-D-Ribose 1-phosphate | cytosol | 2.4.2.1, 2.4.2.15 | g.3531.peg.468 or g.3531.peg.831 | -
Purine-Nucleoside Phosphorylase (Deoxyinosine) | Deoxyinosine + phosphate <-> 2-Deoxy-D-ribose 1-phosphate + Hypoxanthine | cytosol | 2.4.2.1, 2.4.2.4 | g.3531.peg.468 or g.3531.peg.831 | -
Purine-Nucleoside Phosphorylase (Deoxyadenosine) | 2-deoxyadenosine + phosphate <-> 2-Deoxy-D-ribose 1-phosphate + Adenine | cytosol | 2.4.2.1 | g.3531.peg.831 or g.3531.peg.468 | -
Purine-Nucleoside Phosphorylase (Deoxyguanosine) | Deoxyguanosine + phosphate <-> 2-Deoxy-D-ribose 1-phosphate + Guanine | cytosol | 2.4.2.1, 2.4.2.4 | g.3531.peg.468 or g.3531.peg.831 | -
Guanine Deaminase | Guanine + H2O + H+ -> Ammonium + Xanthine | cytosol | 3.5.4.3 | g.3531.peg.1232 | -
xanthine phosphoribosyltransferase | 5-Phospho-alpha-D-ribose 1-diphosphate + Xanthine -> Diphosphate + Xanthosine 5-phosphate | cytosol | 2.4.2.22, 2.4.2.8 | g.3531.peg.255 or g.3531.peg.936 | -
Purine-Nucleoside Phosphorylase (Guanosine) | Guanosine + phosphate <-> Guanine + alpha-D-Ribose 1-phosphate | cytosol | 2.4.2.1, 2.4.2.15 | g.3531.peg.831 or g.3531.peg.468 | -
Ureidoglycine aminohydrolase | H2O + Ureidoglycine <-> Ammonium + (-)-Ureidoglycolate | cytosol | - | g.3531.peg.2673 | -

Genes: g.3531.peg.2239, g.3531.peg.1232, g.3531.peg.640, g.3531.peg.979, g.3531.peg.829, g.3531.peg.831, g.3531.peg.468, g.3531.peg.2673, g.3531.peg.255, g.3531.peg.936

Subsystem: Purine catabolism